iMF721 4 April 2014 (combogenomics/PhTAC125_metabolic_reconstruction): D-Glutamine and D-glutamate metabolism
Organism: an organism or community that the file does not name
3 reactions and 3 genes.
The model file names no subsystems; reactions are grouped by the subsystem or pathway that their identifiers have in BiGG, VMH, KEGG or MetaCyc, so a group may be only a fragment of its pathway.

1. L-Glutamate racemase (rxn00193), EC 5.1.1.3
   L-Glutamate <-> D-Glutamate  (cytosol)
   Genes: PSHAa0252

2. UDP-N-acetylmuramoyl-L-alanine:D-glutamate ligase(ADP-forming) (rxn02008), EC 6.3.2.9
   ATP + D-Glutamate + UDP-N-acetylmuramoyl-L-alanine -> ADP + Phosphate + H+ + UDP-N-acetylmuramoyl-L-alanyl-D-glutamate  (cytosol)
   Genes: PSHAa2506

3. UDP-N-acetylmuramate:L-alanine ligase (ADP-forming) (rxn02286), EC 6.3.2.8
   ATP + L-Alanine + UDP-MurNAc -> ADP + Phosphate + H+ + UDP-N-acetylmuramoyl-L-alanine  (cytosol)
   Genes: PSHAa2503

Genes: PSHAa0252, PSHAa2503, PSHAa2506